Monobactam biosynthesis - Candidatus Carsonella ruddii (Anomoneura mori)
KEGG pathway crud00261
Organism: Candidatus Carsonella ruddii (Anomoneura mori) (Prokaryotes > Bacteria > other Gammaproteobacteria > Carsonella)
Projected from a reference pathway through KEGG orthologs, so not all of it need apply to this organism.
Only part of this genome's gene assignments is listed here.
Class: Metabolism > Biosynthesis of other secondary metabolites

Reactions
* L-Aspartate => 4-Phospho-L-aspartate. ATP + L-Aspartate <=> ADP + 4-Phospho-L-aspartate (R00480, EC 2.7.2.4). Catalysed by aspartate kinase: CRAmo_1200.
* Pyruvate + L-Aspartate 4-semialdehyde => (2S,4S)-4-Hydroxy-2,3,4,5-tetrahydrodipicolinate. L-Aspartate 4-semialdehyde + Pyruvate <=> (2S,4S)-4-Hydroxy-2,3,4,5-tetrahydrodipicolinate + H2O (R10147, EC 4.3.3.7). Catalysed by 4-hydroxy-tetrahydrodipicolinate synthase: CRAmo_1180.
* (2S,4S)-4-Hydroxy-2,3,4,5-tetrahydrodipicolinate => 2,3,4,5-Tetrahydrodipicolinate. 2,3,4,5-Tetrahydrodipicolinate + NAD+ + H2O <=> (2S,4S)-4-Hydroxy-2,3,4,5-tetrahydrodipicolinate + NADH + H+ (R04198, EC 1.17.1.8). Catalysed by 4-hydroxy-tetrahydrodipicolinate reductase: dapB (CRAmo_0760).
* (2S,4S)-4-Hydroxy-2,3,4,5-tetrahydrodipicolinate => 2,3,4,5-Tetrahydrodipicolinate. 2,3,4,5-Tetrahydrodipicolinate + NADP+ + H2O <=> (2S,4S)-4-Hydroxy-2,3,4,5-tetrahydrodipicolinate + NADPH + H+ (R04199, EC 1.17.1.8). Catalysed by 4-hydroxy-tetrahydrodipicolinate reductase: dapB.

Other genes on the map
* asd (CRAmo_0950): aspartate-semialdehyde dehydrogenase [K00133; EC 1.2.1.11]
